Cardiolipin Biosynthesis CL(10:0/i-14:0/21:0/21:0) (SMP0181158, PW182850)

Organism: Homo sapiens
Category: Metabolic

Summary:
Cardiolipin (CL) is an important component of the inner mitochondrial membrane where it constitutes about 20% of the total lipid composition. It is essential for the optimal function of numerous enzymes that are involved in mitochondrial energy metabolism (Wikipedia). Cardiolipin biosynthesis occurs mainly in the mitochondria, but there also exists an alternative synthesis route for CDP-diacylglycerol that takes place in the endoplasmic reticulum. This second route may supplement this pathway. All membrane-localized enzymes are coloured dark green in the image. First, dihydroxyacetone phosphate (or glycerone phosphate) from glycolysis is used by the cytosolic enzyme glycerol-3-phosphate dehydrogenase [NAD(+)] to synthesize sn-glycerol 3-phosphate. Second, the mitochondrial outer membrane enzyme glycerol-3-phosphate acyltransferase esterifies an acyl-group to the sn-1 position of sn-glycerol 3-phosphate to form 1-acyl-sn-glycerol 3-phosphate (lysophosphatidic acid or LPA). Third, the enzyme 1-acyl-sn-glycerol-3-phosphate acyltransferase converts LPA into phosphatidic acid (PA or 1,2-diacyl-sn-glycerol 3-phosphate) by esterifying an acyl-group to the sn-2 position of the glycerol backbone. PA is then transferred to the inner mitochondrial membrane to continue cardiolipin synthesis. Fourth, magnesium-dependent phosphatidate cytidylyltransferase catalyzes the conversion of PA into CDP-diacylglycerol. Fifth, CDP-diacylglycerol--glycerol-3-phosphate 3-phosphatidyltransferase synthesizes phosphatidylglycerophosphate (PGP). Sixth, phosphatidylglycerophosphatase and protein-tyrosine phosphatase dephosphorylates PGP to form phosphatidylglycerol (PG). Last, cardiolipin synthase catalyzes the synthesis of cardiolipin by transferring a phosphatidyl group from a second CDP-diacylglycerol to PG. It requires a divalent metal cation cofactor.

References:
PMID 16678169, PMID 21173190, PMID 22409430, PMID 16460752, PMID 24549054, PMID 7772607, PMID 14702039, PMID 17974005